Membrane Lipid Metabolism in Escherichia coli str. K-12 substr. MG1655
Subsystem of succinateanerobicNO3 (SBRG/MetPath), a genome-scale metabolic model of Escherichia coli str. K-12 substr. MG1655. It holds 41 reactions and 15 genes.

- 3-Oxooctadecanoyl-CoA + CoA <-> Acetyl-CoA + Palmitoyl-CoA (n-C16:0CoA) in the cytosol. Acetyl-CoA acyltransferase (hexadecanoyl-CoA), (r), encoded by fadI or fadA.
- 2 Acetyl-CoA <-> Acetoacetyl-CoA + CoA in the cytosol. Acetyl-CoA C-acetyltransferase (EC 2.3.1.9), encoded by atoB or fadI or fadA.
- Acetoacetyl-CoA + H+ + NADH <-> (S)-3-Hydroxybutanoyl-CoA + NAD+ in the cytosol. 3-hydroxyacyl-CoA dehydrogenase (acetoacetyl-CoA) (EC 1.1.1.35), encoded by fadB or fadJ.
- (S)-3-Hydroxybutanoyl-CoA <-> Crotonoyl-CoA + H2O in the cytosol. 3-hydroxyacyl-CoA dehydratase (3-hydroxybutanoyl-CoA) (EC 4.2.1.150, 4.2.1.17, 4.2.1.55), encoded by fadB or fadJ.
- Butanoyl-CoA + FAD <-> Crotonoyl-CoA + FADH2 in the cytosol. Acyl-CoA dehydrogenase (butanoyl-CoA) (EC 1.3.3.6, 1.3.8.1, 1.3.8.7), encoded by fadE.
- Acetyl-CoA + Butanoyl-CoA <-> 3-Oxohexanoyl-CoA + CoA in the cytosol. Acetyl-CoA C-acyltransferase (butanoyl-CoA) (r) (EC 2.3.1.16, 2.3.1.9), encoded by fadI or fadA.
- 3-Oxohexanoyl-CoA + H+ + NADH <-> (S)-3-Hydroxyhexanoyl-CoA + NAD+ in the cytosol. 3-hydroxyacyl-CoA dehydrogenase (3-oxohexanoyl-CoA) (EC 1.1.1.211, 1.1.1.35), encoded by fadB or fadJ.
- (S)-3-Hydroxyhexanoyl-CoA <-> H2O + Trans-Hex-2-enoyl-CoA in the cytosol. 3-hydroxyacyl-CoA dehydratase (3-hydroxyhexanoyl-CoA) (EC 4.2.1.17, 4.2.1.74), encoded by fadB or fadJ.
- FAD + Hexanoyl-CoA (n-C6:0CoA) <-> FADH2 + Trans-Hex-2-enoyl-CoA in the cytosol. Acyl-CoA dehydrogenase (hexanoyl-CoA) (EC 1.3.99.3), encoded by fadE.
- Acetyl-CoA + Hexanoyl-CoA (n-C6:0CoA) <-> 3-Oxooctanoyl-CoA + CoA in the cytosol. Acetyl-CoA C-acyltransferase (hexanoyl-CoA) (r) (EC 2.3.1.9), encoded by fadI or fadA.
- 3-Oxooctanoyl-CoA + H+ + NADH <-> (S)-3-Hydroxyoctanoyl-CoA + NAD+ in the cytosol. 3-hydroxyacyl-CoA dehydrogenase (3-oxooctanoyl-CoA) (EC 1.1.1.211, 1.1.1.35), encoded by fadB or fadJ.
- (S)-3-Hydroxyoctanoyl-CoA <-> H2O + Trans-Oct-2-enoyl-CoA in the cytosol. 3-hydroxyacyl-CoA dehydratase (3-hydroxyoctanoyl-CoA) (EC 4.2.1.17, 4.2.1.74), encoded by fadB or fadJ.
- FAD + Octanoyl-CoA (n-C8:0CoA) <-> FADH2 + Trans-Oct-2-enoyl-CoA in the cytosol. Acyl-CoA dehydrogenase (octanoyl-CoA) (EC 1.3.3.6, 1.3.8.7, 1.3.8.8), encoded by fadE.
- Acetyl-CoA + Octanoyl-CoA (n-C8:0CoA) <-> 3-Oxodecanoyl-CoA + CoA in the cytosol. Acetyl-CoA C-acyltransferase (octanoyl-CoA) (r) (EC 2.3.1.16, 2.3.1.9), encoded by fadI or fadA.
- 3-Oxodecanoyl-CoA + H+ + NADH <-> (S)-3-Hydroxydecanoyl-CoA + NAD+ in the cytosol. 3-hydroxyacyl-CoA dehydrogenase (3-oxodecanoyl-CoA) (EC 1.1.1.211, 1.1.1.35), encoded by fadB or fadJ.
- (S)-3-Hydroxydecanoyl-CoA <-> Trans-Dec-2-enoyl-CoA + H2O in the cytosol. 3-hydroxyacyl-CoA dehydratase (3-hydroxydecanoyl-CoA) (EC 4.2.1.17, 4.2.1.74), encoded by fadB or fadJ.
- Decanoyl-CoA (n-C10:0CoA) + FAD <-> Trans-Dec-2-enoyl-CoA + FADH2 in the cytosol. Acyl-CoA dehydrogenase (decanoyl-CoA) (EC 1.3.99.3), encoded by fadE.
- Acetyl-CoA + Decanoyl-CoA (n-C10:0CoA) <-> 3-Oxododecanoyl-CoA + CoA in the cytosol. Acetyl-CoA C-acyltransferase (decanoyl-CoA) (r) (EC 2.3.1.9), encoded by fadI or fadA.
- 3-Oxododecanoyl-CoA + H+ + NADH <-> (S)-3-Hydroxydodecanoyl-CoA + NAD+ in the cytosol. 3-hydroxyacyl-CoA dehydrogenase (3-oxododecanoyl-CoA) (EC 1.1.1.211, 1.1.1.35), encoded by fadB or fadJ.
- (S)-3-Hydroxydodecanoyl-CoA <-> Trans-Dodec-2-enoyl-CoA + H2O in the cytosol. 3-hydroxyacyl-CoA dehydratase (3-hydroxydodecanoyl-CoA) (EC 4.2.1.17, 4.2.1.74), encoded by fadB or fadJ.
- Dodecanoyl-CoA (n-C12:0CoA) + FAD <-> Trans-Dodec-2-enoyl-CoA + FADH2 in the cytosol. Acyl-CoA dehydrogenase (dodecanoyl-CoA) (EC 1.3.3.6, 1.3.8.7, 1.3.8.8), encoded by fadE.
- Acetyl-CoA + Dodecanoyl-CoA (n-C12:0CoA) <-> 3-Oxotetradecanoyl-CoA + CoA in the cytosol. Acetyl-CoA C-acyltransferase (dodecanoyl-CoA) (r) (EC 2.3.1.16, 2.3.1.9), encoded by fadI or fadA.
- 3-Oxotetradecanoyl-CoA + H+ + NADH <-> (S)-3-Hydroxytetradecanoyl-CoA + NAD+ in the cytosol. 3-hydroxyacyl-CoA dehydrogenase (3-oxotetradecanoyl-CoA) (EC 1.1.1.211, 1.1.1.35), encoded by fadB or fadJ.
- (S)-3-Hydroxytetradecanoyl-CoA <-> H2O + Trans-Tetradec-2-enoyl-CoA in the cytosol. 3-hydroxyacyl-CoA dehydratase (3-hydroxytetradecanoyl-CoA) (EC 4.2.1.17, 4.2.1.74), encoded by fadB or fadJ.
- FAD + Tetradecanoyl-CoA (n-C14:0CoA) <-> FADH2 + Trans-Tetradec-2-enoyl-CoA in the cytosol. Acyl-CoA dehydrogenase (tetradecanoyl-CoA) (EC 1.3.3.6, 1.3.8.7, 1.3.8.8), encoded by fadE.
- Tetradecenoyl-CoA (n-C14:1CoA) <-> Trans-Tetradec-2-enoyl-CoA in the cytosol. 3-cis-2-trans-enoyl-CoA isomerase (EC 5.3.3.8), encoded by fadB.
- Acetyl-CoA + Tetradecanoyl-CoA (n-C14:0CoA) <-> 3-Oxohexadecanoyl-CoA + CoA in the cytosol. Acetyl-CoA C-acyltransferase (tetradecanoyl-CoA) (r) (EC 2.3.1.155, 2.3.1.16, 2.3.1.9), encoded by fadI or fadA.
- 3-Oxohexadecanoyl-CoA + H+ + NADH <-> (S)-3-Hydroxyhexadecanoyl-CoA + NAD+ in the cytosol. 3-hydroxyacyl-CoA dehydrogenase (3-oxohexadecanoyl-CoA) (EC 1.1.1.211, 1.1.1.35), encoded by fadB or fadJ.
- (S)-3-Hydroxyhexadecanoyl-CoA <-> H2O + Trans-Hexadec-2-enoyl-CoA in the cytosol. 3-hydroxyacyl-CoA dehydratase (3-hydroxyhexadecanoyl-CoA) (EC 4.2.1.17, 4.2.1.74), encoded by fadB or fadJ.
- FAD + Palmitoyl-CoA (n-C16:0CoA) <-> FADH2 + Trans-Hexadec-2-enoyl-CoA in the cytosol. Acyl-CoA dehydrogenase (hexadecanoyl-CoA) (EC 1.3.3.6, 1.3.8.7, 1.3.8.8), encoded by fadE.
- Hexadecenoyl-CoA (n-C16:1CoA) <-> Trans-Hexadec-2-enoyl-CoA in the cytosol. 3-cis-2-trans-enoyl-CoA isomerase (EC 5.3.3.8), encoded by fadB.
- Acetyl-CoA + ATP + Bicarbonate -> ADP + H+ + Malonyl-CoA + Phosphate in the cytosol. Acetyl-CoA carboxylase (EC 6.4.1.2), encoded by accA and accD and accB and accC.
- Acyl carrier protein + Malonyl-CoA <-> CoA + Malonyl-[acyl-carrier protein] in the cytosol. Malonyl-CoA-ACP transacylase (EC 2.3.1.-, 2.3.1.0, 2.3.1.39), encoded by acpP and fabD.
- Acetyl-ACP + H+ + Malonyl-[acyl-carrier protein] -> Acyl carrier protein + Acetoacetyl-ACP + CO2 in the cytosol. Beta-ketoacyl-ACP synthase (EC 2.3.1.-, 2.3.1.179, 2.3.1.180), encoded by fabB or fabF.
- Acyl carrier protein + Acetyl-CoA <-> Acetyl-ACP + CoA in the cytosol. Acetyl-CoA ACP transacylase (EC 2.3.1.-, 2.3.1.179, 2.3.1.180), encoded by acpP and fabH.
- Acetyl-CoA + H+ + Malonyl-[acyl-carrier protein] -> Acetoacetyl-ACP + CO2 + CoA in the cytosol. Beta-ketoacyl-ACP synthase (2) (EC 2.3.1.180), encoded by fabH.
- H+ + Malonyl-[acyl-carrier protein] -> Acetyl-ACP + CO2 in the cytosol. Malonyl-ACP decarboxylase (EC 2.3.1, 4.1.1.87), encoded by fabB.
- FAD + Stearoyl-CoA (n-C18:0CoA) <-> FADH2 + Trans-Octadec-2-enoyl-CoA in the cytosol. Acyl-CoA dehydrogenase (octadecanoyl-CoA), encoded by fadE.
- Octadecenoyl-CoA (n-C18:1CoA) <-> Trans-Octadec-2-enoyl-CoA in the cytosol. 3-cis-2-trans-enoyl-CoA isomerase (EC 5.3.3.8), encoded by fadB.
- (S)-3-Hydroxyoctadecanoyl-CoA <-> H2O + Trans-Octadec-2-enoyl-CoA in the cytosol. 3-hydroxyacyl-CoA dehydratase (3-hydroxyoctadecanoyl-CoA) (EC 4.2.1.134, 4.2.1.17), encoded by fadB or fadJ.
- 3-Oxooctadecanoyl-CoA + H+ + NADH <-> (S)-3-Hydroxyoctadecanoyl-CoA + NAD+ in the cytosol. 3-hydroxyacyl-CoA dehydrogenase (3-oxooctadecanoyl-CoA), peroxisomal (EC 1.1.1.35), encoded by fadB or fadJ.

Genes: atoB, fadI, fadA, accA, accD, accB, accC, fadE, acpP, fabH, fadB, fadJ, fabB, fabF, fabD